One subsystem of AGORA2 Salmonella enterica subsp enterica serovar Mississippi str 2010K 1406, a genome-scale metabolic model of Salmonella enterica subsp enterica serovar Mississippi str 2010K 1406, version 2.01: 28 reactions and 60 genes.

- D-Allose + ATP <=> ADP + D-Allose 6-phosphate + proton in the cytosol. ATP:D-allose 6-phosphotransferase, encoded by WP_000291335.1.
- 2-(alpha-D-Mannosyl)-3-phosphoglycerate + Water <=> proton + 2(alpha-D-Mannosyl)-D-glycerate + hydrogenphosphate in the cytosol. alpha-D-mannosyl-3-phosphoglycerate phosphohydrolase, encoded by WP_023203951.1.
- beta-D-Fructose 2-phosphate + Water <=> D-Fructose + proton + hydrogenphosphate in the cytosol. D-Fructose 2-phosphate phosphatase, encoded by WP_000830108.1.
- ATP + D-Fructose => ADP + D-Fructose 6-phosphate + proton in the cytosol. Hexokinase (D-Fructose:ATP) (EC 2.7.1.1, 2.7.1.4), encoded by B389_RS0120775. KEGG R00867; MetaNetX MNXR100614.
- ADP + D-Fructose 6-phosphate <=> AMP + D-Fructose 1,6-bisphosphate + proton in the cytosol. ADP:D-fructose-6-phosphate 1-phosphotransferase, encoded by B389_RS0113965 or WP_000844730.1 or WP_000350272.1 or B389_RS0112310 or WP_001637558.1.
- D-Mannitol 1-phosphate + Nicotinamide adenine dinucleotide <=> D-Fructose 6-phosphate + proton + Nicotinamide adenine dinucleotide - reduced in the cytosol. mannitol-1-phosphate 5-dehydrogenase (EC 1.1.1.17), encoded by (B389_RS0110750 or WP_026036990.1) or (WP_026036990.1 or B389_RS0110750). MetaNetX MNXR83262.
- D-Mannose 6-phosphate <=> D-Fructose 6-phosphate in the cytosol. Mannose-6-Phosphate Isomerase (EC 5.3.1.8), encoded by B389_RS0120750 or B389_RS0122370 or B389_RS0123815 or WP_001170617.1 or B389_RS0124025. KEGG R01819; MetaNetX MNXR101382.
- Nicotinamide adenine dinucleotide + D-Sorbitol 6-phosphate <=> D-Fructose 6-phosphate + proton + Nicotinamide adenine dinucleotide - reduced in the cytosol. sorbitol-6-phosphate dehydrogenase (EC 1.1.1.140), encoded by B389_RS0109430 or B389_RS0109430. MetaNetX MNXR84172.
- ATP + D-Fructose => ADP + D-Fructose 1-phosphate + proton in the cytosol. Ketohexokinase (EC 2.7.1.3), encoded by B389_RS0119085. Rhea 18148; KEGG R00866; MetaNetX MNXR100936.
- D-Fructose 1-phosphate <=> Dihydroxyacetone phosphate + D-Glyceraldehyde in the cytosol. D-Fructose 1-Phosphate D-Glyceraldehyde-3-Phosphate-Lyase (EC 4.1.2.13), encoded by B389_RS0110255. Rhea 30854; KEGG R02568; MetaNetX MNXR99460.
- L-Fuculose 1-phosphate <=> Dihydroxyacetone phosphate + (S)-lactaldehyde in the cytosol. L-fuculose 1-phosphate aldolase (EC 4.1.2.17), encoded by B389_RS0108800 or B389_RS0123965. MetaNetX MNXR82812.
- L-Rhamnulose 1-phosphate <=> Dihydroxyacetone phosphate + (S)-lactaldehyde in the cytosol. Rhamnulose-1-phosphate aldolase (EC 4.1.2.19), encoded by B389_RS0114680 or WP_001179693.1. MetaNetX MNXR84117.
- ATP + D-Glyceraldehyde => ADP + Glyceraldehyde 3-phosphate + proton in the cytosol. Triokinase (EC 2.7.1.28), encoded by B389_RS0102380 or WP_000706336.1 or B389_RS0108730 or WP_000706481.1 or B389_RS0120350. KEGG R01059; MetaNetX MNXR104940.
- D-glucose <=> D-Fructose in the cytosol. xylose isomerase (EC 5.3.1.5), encoded by (WP_001149557.1 or B389_RS0110670) or (B389_RS0117895 or WP_000790028.1). MetaNetX MNXR93649.
- ATP + Erythritol <=> ADP + D-Erythritol 4-phosphate in the cytosol. ATP:erythritol 4-phosphotransferase, encoded by WP_000136809.1 or B389_RS0120675.
- beta-D-fructofuranose 2,6-bisphosphate(4-) + Water => D-Fructose 6-phosphate + hydrogenphosphate in the cytosol. Fructose-2, 6-Bisphosphate 2-Phosphatase (EC 3.1.3.46), encoded by B389_RS0116700 or B389_RS0100030 or B389_RS0120490 or WP_001127638.1 or B389_RS0118170. KEGG R02731; MetaNetX MNXR99466.
- L-fucose <=> L-fuculose in the cytosol. L-fucose isomerase (EC 5.3.1.25), encoded by WP_000724126.1 or B389_RS0108810. MetaNetX MNXR2192.
- ATP + L-fuculose => ADP + L-Fuculose 1-phosphate + proton in the cytosol. L-fuculokinase (EC 2.7.1.51), encoded by B389_RS0108815 or WP_000806782.1. MetaNetX MNXR2193.
- ATP + L-fucose => ADP + L-Fucose 1-phosphate + proton in the cytosol. Fucokinase (EC 2.7.1.52), encoded by WP_001520582.1 or B389_RS0114895 or WP_000091249.1. MetaNetX MNXR99595.
- ATP + D-Mannose => ADP + proton + D-Mannose 6-phosphate in the cytosol. Hexokinase (D-Mannose:ATP) (EC 2.7.1.1, 2.7.1.7), no gene assigned. Rhea 11031; KEGG R01326; MetaNetX MNXR95795.
- GDP + proton + D-Mannose 1-phosphate => GDP-alpha-D-mannose(2-) + hydrogenphosphate in the cytosol. Mannose-1-Phosphate Guanylyltransferase (GDP) (EC 2.7.7.22), encoded by (B389_RS0124025 or B389_RS0123815) or (B389_RS0124025 or B389_RS0123815). Rhea 12908; KEGG R00883; MetaNetX MNXR101376.
- GDP-alpha-D-mannose(2-) => GDP-4-dehydro-6-deoxy-alpha-D-mannose(2-) + Water in the cytosol. GDP-D-Mannose Dehydratase (EC 4.2.1.47), encoded by WP_000496662.1 or B389_RS0124040 or WP_000496661.1 or B389_RS0123795. Rhea 23823; KEGG R00888; MetaNetX MNXR100377.
- GDP-4-dehydro-6-deoxy-alpha-D-mannose(2-) + proton + Nicotinamide adenine dinucleotide phosphate - reduced => GDP-L-fucose(2-) + Nicotinamide adenine dinucleotide phosphate in the cytosol. GDP-L-Fucose Synthase (EC 1.1.1.271), encoded by B389_RS0124035 or B389_RS0123800. Rhea 18888; KEGG R05692; MetaNetX MNXR100108.
- Water + mannotriose (beta-1,4) <=> D-Galactose + Melibiose in the cytosol. Alpha-galactosidase (EC 3.2.1.22), encoded by B389_RS0115120. MetaNetX MNXR79744.
- L-Rhamnose <=> L-Rhamnulose in the cytosol. L-rhamnose isomerase (EC 5.3.1.14), encoded by (B389_RS0114685 or WP_000211471.1) or (B389_RS0114685 or WP_000211471.1). MetaNetX MNXR4630.
- ATP + L-Rhamnulose => ADP + proton + L-Rhamnulose 1-phosphate in the cytosol. rhamnulokinase (EC 2.7.1.5), encoded by WP_000143960.1 or B389_RS0114690. MetaNetX MNXR4631.
- Nicotinamide adenine dinucleotide + D-glucitol => D-Fructose + proton + Nicotinamide adenine dinucleotide - reduced in the cytosol. D-Sorbitol Dehydrogenase (D-Fructose Producing) (EC 1.1.1.14, 1.1.1.15), no gene assigned. KEGG R00875; MetaNetX MNXR104283.
- Water + Nicotinamide adenine dinucleotide + Salicylaldehyde <=> 2 proton + Nicotinamide adenine dinucleotide - reduced + Salicylic acid, o-Hydroxybenzoic acid in the cytosol. salicylaldehyde:NAD+ oxidoreductase, encoded by B389_RS0106555 or WP_000799938.1 or WP_001289141.1.

Subsystem: Fructose and mannose metabolism